Cardiolipin Biosynthesis CL(15:0/a-15:0/a-21:0/i-22:0) (SMP0663010)

Organism: Rattus norvegicus
Category: Metabolite Pathway / Metabolic
Propagated by homology from SMP0222498

Summary
Cardiolipin (CL) is an important component of the inner mitochondrial membrane where it constitutes about 20% of the total lipid composition. It is essential for the optimal function of numerous enzymes that are involved in mitochondrial energy metabolism (Wikipedia). Cardiolipin biosynthesis occurs mainly in the mitochondria, but there also exists an alternative synthesis route for CDP-diacylglycerol that takes place in the endoplasmic reticulum. This second route may supplement this pathway. All membrane-localized enzymes are coloured dark green in the image. First, dihydroxyacetone phosphate (or glycerone phosphate) from glycolysis is used by the cytosolic enzyme glycerol-3-phosphate dehydrogenase [NAD(+)] to synthesize sn-glycerol 3-phosphate. Second, the mitochondrial outer membrane enzyme glycerol-3-phosphate acyltransferase esterifies an acyl-group to the sn-1 position of sn-glycerol 3-phosphate to form 1-acyl-sn-glycerol 3-phosphate (lysophosphatidic acid or LPA). Third, the enzyme 1-acyl-sn-glycerol-3-phosphate acyltransferase converts LPA into phosphatidic acid (PA or 1,2-diacyl-sn-glycerol 3-phosphate) by esterifying an acyl-group to the sn-2 position of the glycerol backbone. PA is then transferred to the inner mitochondrial membrane to continue cardiolipin synthesis. Fourth, magnesium-dependent phosphatidate cytidylyltransferase catalyzes the conversion of PA into CDP-diacylglycerol. Fifth, CDP-diacylglycerol--glycerol-3-phosphate 3-phosphatidyltransferase synthesizes phosphatidylglycerophosphate (PGP). Sixth, phosphatidylglycerophosphatase and protein-tyrosine phosphatase dephosphorylates PGP to form phosphatidylglycerol (PG). Last, cardiolipin synthase catalyzes the synthesis of cardiolipin by transferring a phosphatidyl group from a second CDP-diacylglycerol to PG. It requires a divalent metal cation cofactor.

References
PMID 15057822, PMID 22673903, PMID 15489334, PMID 15632090